Ribosome - Candidatus Carsonella ruddii PC
KEGG pathway crv03010
Organism: Candidatus Carsonella ruddii PC (Prokaryotes > Bacteria > other Gammaproteobacteria > Carsonella)
The steps and any description are KEGG's general ones. This genome's genes are matched to them by orthology.
Class: Genetic Information Processing > Translation

Genes:
A357_0141: 16S ribosomal RNA [K01977]
A357_0140: 23S ribosomal RNA [K01980]
A357_0139: 5S ribosomal RNA [K01985]
rplK (A357_0194): large subunit ribosomal protein L11 [K02867]
rplM (A357_051): large subunit ribosomal protein L13 [K02871]
rplN (A357_0175): large subunit ribosomal protein L14 [K02874]
rplO (A357_0168): large subunit ribosomal protein L15 [K02876]
rplP (A357_0177): large subunit ribosomal protein L16 [K02878]
rplS (A357_0149): large subunit ribosomal protein L19 [K02884]
rplB (A357_0181): large subunit ribosomal protein L2 [K02886]
rplT (A357_0108): large subunit ribosomal protein L20 [K02887]
rplU (A357_0161): large subunit ribosomal protein L21 [K02888]
rpmA (A357_0160): large subunit ribosomal protein L27 [K02899]
rpmB (A357_0144): large subunit ribosomal protein L28 [K02902]
rplC (A357_0183): large subunit ribosomal protein L3 [K02906]
rpmE (A357_027): large subunit ribosomal protein L31 [K02909]
rpmG (A357_0143): large subunit ribosomal protein L33 [K02913]
rpmJ (A357_0167): large subunit ribosomal protein L36 [K02919]
rplD (A357_0182): large subunit ribosomal protein L4 [K02926]
rplE (A357_0174): large subunit ribosomal protein L5 [K02931]
rplF (A357_0171): large subunit ribosomal protein L6 [K02933]
rplL (A357_0191): large subunit ribosomal protein L7/L12 [K02935]
rpsA (A357_056): small subunit ribosomal protein S1 [K02945]
rpsJ (A357_0184): small subunit ribosomal protein S10 [K02946]
rpsK (A357_0165): small subunit ribosomal protein S11 [K02948]
rpsL (A357_0188): small subunit ribosomal protein S12 [K02950]
rpsM (A357_0166): small subunit ribosomal protein S13 [K02952]
rpsN (A357_0173): small subunit ribosomal protein S14 [K02954]
rpsP (A357_0151): small subunit ribosomal protein S16 [K02959]
rpsQ (A357_0176): small subunit ribosomal protein S17 [K02961]
rpsS (A357_0180): small subunit ribosomal protein S19 [K02965]
rpsB (A357_021): small subunit ribosomal protein S2 [K02967]
rpsC (A357_0178): small subunit ribosomal protein S3 [K02982]
rpsD (A357_0164): small subunit ribosomal protein S4 [K02986]
rpsE (A357_0169): small subunit ribosomal protein S5 [K02988]
rpsG (A357_0187): small subunit ribosomal protein S7 [K02992]
rpsH (A357_0172): small subunit ribosomal protein S8 [K02994]
rpsI (A357_052): small subunit ribosomal protein S9 [K02996]
